One subsystem of 1196189.3 (emmamglass/PATHGENN), a genome-scale metabolic model of Listeria monocytogenes serotype 1/2a str. 10-1046: 3 reactions and 3 genes.
The model file names no subsystems; reactions are grouped by the subsystem or pathway that their identifiers have in BiGG, VMH, KEGG or MetaCyc, so a group may be only a fragment of its pathway.
The model names genes by KEGG entries, such as wci:WS105_0555. These are probably homologs, not this organism's own genes.

1. Biotin:CoA ligase (AMP-forming), EC 6.2.1.11, 6.3.4.10, 6.3.4.11
   BIOT + ATP => Biotinyl-5-AMP + PPi  (cytosol)
   Genes: wci:WS105_0555 or lmo:lmo1904

2. Biotinyl-5'-AMP:apo-[carboxylase] ligase (AMP-forming), EC 6.3.4.10, 6.3.4.11, 6.3.4.15
   Apo-[carboxylase] + Biotinyl-5-AMP <=> Holo-[carboxylase] + AMP + 2 H+  (cytosol)
   Genes: wci:WS105_0555 or lmo:lmo1904

3. 7,8-Diaminononanoate:carbon-dioxide cyclo-ligase, EC 6.3.3.3
   7-8-Diaminononanoate + ATP + CO2 => Dethiobiotin + ADP + Phosphate + 3 H+  (cytosol)
   Genes: sgl:SG1466

Subsystem: Biotin metabolism